# Biosynthesis of cofactors - Komagataeibacter nataicola (part 1 of 2)
KEGG pathway kna01240
Organism: Komagataeibacter nataicola (Prokaryotes > Bacteria > Alphaproteobacteria > Komagataeibacter)
Genes are placed on KEGG's reference pathway by orthology. The organism may not use every step.
Class: Pathway map

## Cobalamin biosynthesis, cobyrinate a,c-diamide => cobalamin (module M00122, complete in this genome)
Step 1: Cob(II)yrinate a,c diamide => Adenosyl cobyrinate a,c diamide. 2 ATP + 2 Cob(II)yrinate a,c diamide + [Reduced NADPH---hemoprotein reductase] <=> 2 Triphosphate + 2 Adenosyl cobyrinate a,c diamide + [Oxidized NADPH---hemoprotein reductase] (R12184, EC 2.5.1.17). Catalysed by cob(I)alamin adenosyltransferase: B0W47_04435; cob(I)alamin adenosyltransferase: B0W47_06165.
Step 2: Adenosyl cobyrinate a,c diamide => Adenosyl cobyrinate hexaamide. Adenosyl cobyrinate a,c diamide + 4 L-Glutamine + 4 ATP + 4 H2O <=> Adenosyl cobyrinate hexaamide + 4 L-Glutamate + 4 Orthophosphate + 4 ADP (R05225, EC 6.3.5.10). Catalysed by adenosylcobyric acid synthase: B0W47_06160.
Step 3: Adenosyl cobyrinate hexaamide => Adenosyl cobinamide. ATP + Adenosyl cobyrinate hexaamide + (R)-1-Aminopropan-2-ol <=> ADP + Orthophosphate + Adenosyl cobinamide (R07302, EC 6.3.1.10). Catalysed by adenosylcobinamide-phosphate synthase: B0W47_06155.
Step 4: Adenosyl cobinamide => Adenosyl cobinamide phosphate. Adenosyl cobinamide + ATP <=> Adenosyl cobinamide phosphate + ADP (R05221, EC 2.7.1.156). Catalysed by adenosylcobinamide kinase / adenosylcobinamide-phosphate guanylyltransferase: B0W47_06170. Alternatively: Adenosyl cobinamide + GTP <=> Adenosyl cobinamide phosphate + GDP (R06558, EC 2.7.1.156). Catalysed by adenosylcobinamide kinase / adenosylcobinamide-phosphate guanylyltransferase: B0W47_06170.
  Alternative to steps 3-4: Adenosyl cobyrinate hexaamide => Adenosyl cobinamide phosphate. Adenosyl cobyrinate hexaamide + D-1-Aminopropan-2-ol O-phosphate + ATP <=> Adenosyl cobinamide phosphate + ADP + Orthophosphate (R06529, EC 6.3.1.10). Catalysed by adenosylcobinamide-phosphate synthase: B0W47_06155.
Step 5: Adenosyl cobinamide phosphate => Adenosine-GDP-cobinamide. Adenosyl cobinamide phosphate + GTP <=> Adenosine-GDP-cobinamide + Diphosphate (R05222, EC 2.7.7.62). Catalysed by adenosylcobinamide kinase / adenosylcobinamide-phosphate guanylyltransferase: B0W47_06170.
Step 6: New starting compound: Dimethylbenzimidazole => N1-(5-Phospho-alpha-D-ribosyl)-5,6-dimethylbenzimidazole. Nicotinate D-ribonucleotide + Dimethylbenzimidazole <=> Nicotinate + N1-(5-Phospho-alpha-D-ribosyl)-5,6-dimethylbenzimidazole + H+ (R04148, EC 2.4.2.21). Catalysed by nicotinate-nucleotide--dimethylbenzimidazole phosphoribosyltransferase: B0W47_06175.
Step 7: N1-(5-Phospho-alpha-D-ribosyl)-5,6-dimethylbenzimidazole => alpha-Ribazole. N1-(5-Phospho-alpha-D-ribosyl)-5,6-dimethylbenzimidazole + H2O <=> alpha-Ribazole + Orthophosphate (R04594, EC 3.1.3.73). Catalysed by alpha-ribazole phosphatase: B0W47_06185, B0W47_09505.
Step 8: Adenosine-GDP-cobinamide + alpha-Ribazole => Cobamide coenzyme. Cobamide coenzyme + GMP <=> Adenosine-GDP-cobinamide + alpha-Ribazole (R05223, EC 2.7.8.26). Catalysed by adenosylcobinamide-GDP ribazoletransferase: B0W47_06180.

## Pimeloyl-ACP biosynthesis, BioC-BioH pathway, malonyl-ACP => pimeloyl-ACP (module M00572, complete in this genome)
Step 1: Malonyl-[acyl-carrier protein] => Malonyl-[acp] methyl ester. Reaction R09543. No gene is listed for this step.
Step 2: Malonyl-[acp] methyl ester => 3-Ketoglutaryl-[acp] methyl ester. Malonyl-[acp] methyl ester + Malonyl-[acyl-carrier protein] <=> 3-Ketoglutaryl-[acp] methyl ester + CO2 + Acyl-carrier protein (R10115, EC 2.3.1.179, 2.3.1.41). Catalysed by 3-oxoacyl-[acyl-carrier-protein] synthase I: B0W47_10645; 3-oxoacyl-[acyl-carrier-protein] synthase II: B0W47_14860.
Step 3: 3-Ketoglutaryl-[acp] methyl ester => 3-Hydroxyglutaryl-[acp] methyl ester. 3-Ketoglutaryl-[acp] methyl ester + NADPH + H+ <=> 3-Hydroxyglutaryl-[acp] methyl ester + NADP+ (R10116, EC 1.1.1.100). Catalysed by 3-oxoacyl-[acyl-carrier protein] reductase: B0W47_02825, B0W47_10630, B0W47_14850.
Step 4: 3-Hydroxyglutaryl-[acp] methyl ester => Enoylglutaryl-[acp] methyl ester. 3-Hydroxyglutaryl-[acp] methyl ester <=> Enoylglutaryl-[acp] methyl ester + H2O (R10117, EC 4.2.1.59). Catalysed by 3-hydroxyacyl-[acyl-carrier-protein] dehydratase: B0W47_13035.
Step 5: Enoylglutaryl-[acp] methyl ester => Glutaryl-[acp] methyl ester. Enoylglutaryl-[acp] methyl ester + NADPH + H+ <=> Glutaryl-[acp] methyl ester + NADP+ (R10118, EC 1.3.1.10). Catalysed by enoyl-[acyl-carrier protein] reductase I: B0W47_02415.
Step 6: Glutaryl-[acp] methyl ester => 3-Ketopimeloyl-[acp] methyl ester. Glutaryl-[acp] methyl ester + Malonyl-[acyl-carrier protein] <=> 3-Ketopimeloyl-[acp] methyl ester + CO2 + Acyl-carrier protein (R10119, EC 2.3.1.179, 2.3.1.41). Catalysed by 3-oxoacyl-[acyl-carrier-protein] synthase I: B0W47_10645; 3-oxoacyl-[acyl-carrier-protein] synthase II: B0W47_14860.
Step 7: 3-Ketopimeloyl-[acp] methyl ester => 3-Hydroxypimeloyl-[acp] methyl ester. 3-Ketopimeloyl-[acp] methyl ester + NADPH + H+ <=> 3-Hydroxypimeloyl-[acp] methyl ester + NADP+ (R10120, EC 1.1.1.100). Catalysed by 3-oxoacyl-[acyl-carrier protein] reductase: B0W47_02825, B0W47_10630, B0W47_14850.
Step 8: 3-Hydroxypimeloyl-[acp] methyl ester => Enoylpimeloyl-[acp] methyl ester. 3-Hydroxypimeloyl-[acp] methyl ester <=> Enoylpimeloyl-[acp] methyl ester + H2O (R10121, EC 4.2.1.59). Catalysed by 3-hydroxyacyl-[acyl-carrier-protein] dehydratase: B0W47_13035.
Step 9: Enoylpimeloyl-[acp] methyl ester => Pimeloyl-[acyl-carrier protein] methyl ester. Enoylpimeloyl-[acp] methyl ester + NADPH + H+ <=> Pimeloyl-[acyl-carrier protein] methyl ester + NADP+ (R10122, EC 1.3.1.10). Catalysed by enoyl-[acyl-carrier protein] reductase I: B0W47_02415.
Step 10: Pimeloyl-[acyl-carrier protein] methyl ester => Pimeloyl-[acyl-carrier protein]. Pimeloyl-[acyl-carrier protein] methyl ester + H2O <=> Pimeloyl-[acyl-carrier protein] + Methanol (R09725, EC 3.1.1.85). Catalysed by pimeloyl-[acyl-carrier protein] methyl ester esterase: B0W47_02575.

## Pyrimidine ribonucleotide biosynthesis, UMP => UDP/UTP,CDP/CTP (module M00052, complete in this genome)
Step 1: UMP <=> UDP. ATP + UMP <=> ADP + UDP (R00158, EC 2.7.4.22). Catalysed by uridylate kinase: B0W47_12990.
Step 2: UDP <=> UTP. ATP + UDP <=> ADP + UTP (R00156, EC 2.7.4.6). Catalysed by nucleoside-diphosphate kinase: B0W47_13515.
Step 3: UTP => CTP. ATP + UTP + Ammonia <=> ADP + Orthophosphate + CTP (R00571, EC 6.3.4.2). Catalysed by CTP synthase: B0W47_03430. Alternatively: ATP + UTP + L-Glutamine + H2O <=> ADP + Orthophosphate + CTP + L-Glutamate (R00573, EC 6.3.4.2). Catalysed by CTP synthase: B0W47_03430.
Step 4: CTP <=> CDP. ATP + CDP <=> ADP + CTP (R00570, EC 2.7.4.6). Catalysed by nucleoside-diphosphate kinase: B0W47_13515.

## NAD biosynthesis, aspartate => quinolinate => NAD (module M00115, complete in this genome)
Step 1: L-Aspartate => Iminoaspartate. L-Aspartate + Oxygen <=> Iminoaspartate + Hydrogen peroxide (R00481, EC 1.4.3.16). Catalysed by L-aspartate oxidase: B0W47_00170.
Step 2: Iminoaspartate => Quinolinate. Quinolinate + 2 H2O + Orthophosphate <=> Iminoaspartate + Glycerone phosphate (R04292, EC 2.5.1.72). Catalysed by quinolinate synthase: B0W47_00165.
Step 3: Quinolinate => Nicotinate D-ribonucleotide. Nicotinate D-ribonucleotide + Diphosphate + CO2 <=> Quinolinate + 5-Phospho-alpha-D-ribose 1-diphosphate (R03348, EC 2.4.2.19). Catalysed by nicotinate-nucleotide pyrophosphorylase (carboxylating): B0W47_00175.
Step 4: Nicotinate D-ribonucleotide => Deamino-NAD+. ATP + Nicotinate D-ribonucleotide <=> Diphosphate + Deamino-NAD+ (R03005, EC 2.7.7.18). Catalysed by nicotinate-nucleotide adenylyltransferase: B0W47_11640.
Step 5: Deamino-NAD+ => NAD+. ATP + Deamino-NAD+ + L-Glutamine + H2O <=> AMP + Diphosphate + NAD+ + L-Glutamate (R00257, EC 6.3.5.1). Catalysed by NAD+ synthase (glutamine-hydrolysing): B0W47_11505.

## Coenzyme A biosynthesis, pantothenate => CoA (module M00120, complete in this genome)
Step 1: Pantothenate => D-4'-Phosphopantothenate. ATP + Pantothenate <=> ADP + D-4'-Phosphopantothenate (R03018, EC 2.7.1.33). Catalysed by type I pantothenate kinase: B0W47_12445.
Step 2: D-4'-Phosphopantothenate => (R)-4'-Phosphopantothenoyl-L-cysteine. CTP + D-4'-Phosphopantothenate + L-Cysteine <=> CMP + Diphosphate + (R)-4'-Phosphopantothenoyl-L-cysteine (R04231, EC 6.3.2.5). Catalysed by phosphopantothenoylcysteine decarboxylase / phosphopantothenate---cysteine ligase: B0W47_14635.
Step 3: (R)-4'-Phosphopantothenoyl-L-cysteine => Pantetheine 4'-phosphate. (R)-4'-Phosphopantothenoyl-L-cysteine <=> Pantetheine 4'-phosphate + CO2 (R03269, EC 4.1.1.36). Catalysed by phosphopantothenoylcysteine decarboxylase / phosphopantothenate---cysteine ligase: B0W47_14635.
Step 4: Pantetheine 4'-phosphate => Dephospho-CoA. ATP + Pantetheine 4'-phosphate <=> Diphosphate + Dephospho-CoA (R03035, EC 2.7.7.3). Catalysed by pantetheine-phosphate adenylyltransferase: B0W47_12265.
Step 5: Dephospho-CoA => CoA. ATP + Dephospho-CoA <=> ADP + CoA (R00130, EC 2.7.1.24). Catalysed by dephospho-CoA kinase: B0W47_14750.

## Biotin biosynthesis, pimeloyl-ACP/CoA => biotin (module M00123, complete in this genome)
Step 1: Pimeloyl-[acyl-carrier protein] => 8-Amino-7-oxononanoate. Pimeloyl-[acyl-carrier protein] + L-Alanine <=> 8-Amino-7-oxononanoate + Acyl-carrier protein + CO2 (R10124, EC 2.3.1.47). Catalysed by 8-amino-7-oxononanoate synthase: B0W47_02580, B0W47_14930.
Step 2: New starting compound: Pimeloyl-CoA => 8-Amino-7-oxononanoate. Pimeloyl-CoA + L-Alanine <=> 8-Amino-7-oxononanoate + CoA + CO2 (R03210, EC 2.3.1.47). Catalysed by 8-amino-7-oxononanoate synthase: B0W47_02580, B0W47_14930.
Step 3: 8-Amino-7-oxononanoate => 7,8-Diaminononanoate. S-Adenosyl-L-methionine + 8-Amino-7-oxononanoate <=> S-Adenosyl-4-methylthio-2-oxobutanoate + 7,8-Diaminononanoate (R03231, EC 2.6.1.62). Catalysed by adenosylmethionine---8-amino-7-oxononanoate aminotransferase: B0W47_02585.
Step 4: 7,8-Diaminononanoate => Dethiobiotin. ATP + 7,8-Diaminononanoate + CO2 <=> ADP + Orthophosphate + Dethiobiotin (R03182, EC 6.3.3.3). Catalysed by dethiobiotin synthetase: B0W47_02570.
Step 5: Dethiobiotin => Biotin. Dethiobiotin + Sulfur donor + 2 S-Adenosyl-L-methionine + 2 e- + 2 H+ <=> Biotin + 2 L-Methionine + 2 5'-Deoxyadenosine (R01078, EC 2.8.1.6). Catalysed by biotin synthase: B0W47_14805.

## Molybdenum cofactor biosynthesis, GTP => molybdenum cofactor (module M00880, complete in this genome)
Step 1: GTP => (8S)-3',8-Cyclo-7,8-dihydroguanosine 5'-triphosphate. GTP + S-Adenosyl-L-methionine + Reduced acceptor <=> (8S)-3',8-Cyclo-7,8-dihydroguanosine 5'-triphosphate + 5'-Deoxyadenosine + L-Methionine + Acceptor (R09394, EC 4.1.99.22). Catalysed by GTP 3',8-cyclase: B0W47_02015, B0W47_02675.
Step 2: (8S)-3',8-Cyclo-7,8-dihydroguanosine 5'-triphosphate => Precursor Z. (8S)-3',8-Cyclo-7,8-dihydroguanosine 5'-triphosphate + H2O <=> Precursor Z + Diphosphate (R11372, EC 4.6.1.17). Catalysed by cyclic pyranopterin monophosphate synthase: B0W47_03390.
Step 3: Precursor Z => Molybdopterin. Precursor Z + 2 Thiocarboxy-[sulfur-carrier protein] <=> Molybdopterin + 2 Sulfur-carrier protein (R09395, EC 2.8.1.12). Catalysed by molybdopterin synthase catalytic subunit: B0W47_02030, B0W47_03025.
Step 4: Molybdopterin => Adenylated molybdopterin. ATP + Molybdopterin <=> Diphosphate + Adenylated molybdopterin (R09726, EC 2.7.7.75). Catalysed by molybdopterin adenylyltransferase: B0W47_07305.
Step 5: Adenylated molybdopterin => Molybdoenzyme molybdenum cofactor. Adenylated molybdopterin + Molybdate <=> Molybdoenzyme molybdenum cofactor + AMP + H2O (R09735, EC 2.10.1.1). Catalysed by molybdopterin molybdotransferase: B0W47_02560.

## Adenine ribonucleotide biosynthesis, IMP => ADP,ATP (module M00049, complete in this genome)
Step 1: IMP => N6-(1,2-Dicarboxyethyl)-AMP. GTP + IMP + L-Aspartate <=> GDP + Orthophosphate + N6-(1,2-Dicarboxyethyl)-AMP (R01135, EC 6.3.4.4). Catalysed by adenylosuccinate synthase: B0W47_12600.
Step 2: N6-(1,2-Dicarboxyethyl)-AMP => AMP. N6-(1,2-Dicarboxyethyl)-AMP <=> Fumarate + AMP (R01083, EC 4.3.2.2). Catalysed by adenylosuccinate lyase: B0W47_03330.
Step 3: AMP => ADP. ATP + AMP <=> 2 ADP (R00127, EC 2.7.4.3). Catalysed by adenylate kinase: B0W47_04960.
Step 4: ADP => ATP. ATP + NDP <=> ADP + Nucleoside triphosphate (R00331, EC 2.7.4.6). Catalysed by nucleoside-diphosphate kinase: B0W47_13515.

## Lipoic acid biosynthesis, plants and bacteria, octanoyl-ACP => dihydrolipoyl-E2/H (module M00881, complete in this genome)
Step 1: Octanoyl-[acp] => [Lipoyl-carrier protein E2]-N6-octanoyl-L-lysine. Octanoyl-[acp] + Lipoyl-carrier protein E2 <=> [Lipoyl-carrier protein E2]-N6-octanoyl-L-lysine + Acyl-carrier protein (R12427, EC 2.3.1.181). Catalysed by lipoyl(octanoyl) transferase: B0W47_02345.
Step 2: [Lipoyl-carrier protein E2]-N6-octanoyl-L-lysine => Enzyme N6-(dihydrolipoyl)lysine. [Lipoyl-carrier protein E2]-N6-octanoyl-L-lysine + [Fe-S] cluster scaffold protein carrying a [4Fe-4S]2+ cluster + 2 S-Adenosyl-L-methionine + 2 Reduced [2Fe-2S] ferredoxin + 8 H+ <=> Enzyme N6-(dihydrolipoyl)lysine + [Fe-S] cluster scaffold protein + 2 Hydrogen sulfide + 4 Fe2+ + 2 L-Methionine + 2 5'-Deoxyadenosine + 2 Oxidized [2Fe-2S] ferredoxin (R12423, EC 2.8.1.8). Catalysed by lipoyl synthase: B0W47_03365.
Step 3: From the substrate of step 1: Octanoyl-[acp] => [Glycine cleavage system H]-N6-octanoyl-L-lysine. Octanoyl-[acp] + Glycine cleavage system H <=> [Glycine cleavage system H]-N6-octanoyl-L-lysine + Acyl-carrier protein (R12428, EC 2.3.1.181). Catalysed by lipoyl(octanoyl) transferase: B0W47_02345.
Step 4: [Glycine cleavage system H]-N6-octanoyl-L-lysine => Dihydrolipoylprotein. [Glycine cleavage system H]-N6-octanoyl-L-lysine + [Fe-S] cluster scaffold protein carrying a [4Fe-4S]2+ cluster + 2 S-Adenosyl-L-methionine + 2 Reduced [2Fe-2S] ferredoxin + 8 H+ <=> Dihydrolipoylprotein + [Fe-S] cluster scaffold protein + 2 Hydrogen sulfide + 4 Fe2+ + 2 L-Methionine + 2 5'-Deoxyadenosine + 2 Oxidized [2Fe-2S] ferredoxin (R12424, EC 2.8.1.8). Catalysed by lipoyl synthase: B0W47_03365.

## Glutathione biosynthesis, glutamate => glutathione (module M00118, complete in this genome)
Step 1: L-Glutamate => gamma-L-Glutamyl-L-cysteine. ATP + L-Glutamate + L-Cysteine <=> ADP + Orthophosphate + gamma-L-Glutamyl-L-cysteine (R00894, EC 6.3.2.2). Catalysed by glutamate---cysteine ligase: B0W47_02730.
Step 2: gamma-L-Glutamyl-L-cysteine => Glutathione. ATP + gamma-L-Glutamyl-L-cysteine + Glycine <=> ADP + Orthophosphate + Glutathione (R00497, EC 6.3.2.3). Catalysed by glutathione synthase: B0W47_13210.

## Cobalamin biosynthesis, anaerobic, uroporphyrinogen III => sirohydrochlorin => cobyrinate a,c-diamide (module M00924, partly present)
Step 1: Uroporphyrinogen III => Precorrin 2. 2 S-Adenosyl-L-methionine + Uroporphyrinogen III <=> 2 S-Adenosyl-L-homocysteine + Precorrin 2 (R03194, EC 2.1.1.107). Catalysed by uroporphyrin-III C-methyltransferase / precorrin-2 dehydrogenase / sirohydrochlorin ferrochelatase: B0W47_11130.
Step 2: Precorrin 2 => Sirohydrochlorin. Precorrin 2 + NAD+ <=> Sirohydrochlorin + NADH + H+ (R03947, EC 1.3.1.76). Catalysed by uroporphyrin-III C-methyltransferase / precorrin-2 dehydrogenase / sirohydrochlorin ferrochelatase: B0W47_11130.
Step 3: Sirohydrochlorin => Cobalt-sirohydrochlorin. Reaction R05807. No gene is listed for this step.
Step 4: Cobalt-sirohydrochlorin => Cobalt-factor III. Cobalt-sirohydrochlorin + S-Adenosyl-L-methionine <=> Cobalt-factor III + S-Adenosyl-L-homocysteine (R05808, EC 2.1.1.151). Catalysed by precorrin-2/cobalt-factor-2 C20-methyltransferase: B0W47_10035.
Step 5: Cobalt-factor III => Cobalt-precorrin 4. S-Adenosyl-L-methionine + Cobalt-factor III + Reduced acceptor <=> S-Adenosyl-L-homocysteine + Cobalt-precorrin 4 + Acceptor (R11580, EC 2.1.1.272). Catalysed by precorrin-3B C17-methyltransferase / cobalt-factor III methyltransferase: B0W47_10030.
Step 6: Cobalt-precorrin 4 => Cobalt-precorrin 5A. Cobalt-precorrin 4 + S-Adenosyl-L-methionine <=> Cobalt-precorrin 5A + S-Adenosyl-L-homocysteine (R05810, EC 2.1.1.271). Catalysed by precorrin-4/cobalt-precorrin-4 C11-methyltransferase: B0W47_10010.
Step 7: Cobalt-precorrin 5A => Cobalt-precorrin 5B. Cobalt-precorrin 5A + H2O <=> Cobalt-precorrin 5B + Acetaldehyde (R07772, EC 3.7.1.12). Catalysed by cobalt-precorrin 5A hydrolase: B0W47_10015.
Step 8: Cobalt-precorrin 5B => Cobalt-precorrin 6. Cobalt-precorrin 5B + S-Adenosyl-L-methionine <=> Cobalt-precorrin 6 + S-Adenosyl-L-homocysteine (R07773, EC 2.1.1.195). Catalysed by cobalt-precorrin-5B (C1)-methyltransferase: B0W47_10005.
Step 9: Cobalt-precorrin 6 => Cobalt-dihydro-precorrin 6. Cobalt-precorrin 6 + NADH + H+ <=> Cobalt-dihydro-precorrin 6 + NAD+ (R05812, EC 1.3.1.106). Catalysed by precorrin-6A/cobalt-precorrin-6A reductase: B0W47_10025.
Step 10: Cobalt-dihydro-precorrin 6 => Cobalt-precorrin 7. Cobalt-dihydro-precorrin 6 + S-Adenosyl-L-methionine <=> Cobalt-precorrin 7 + S-Adenosyl-L-homocysteine + CO2 (R07774, EC 2.1.1.196). Catalysed by precorrin-6B C5,15-methyltransferase / cobalt-precorrin-6B C5,C15-methyltransferase: B0W47_10020.
Step 11: Cobalt-precorrin 7 => Cobalt-precorrin 8. Cobalt-precorrin 7 + S-Adenosyl-L-methionine <=> Cobalt-precorrin 8 + S-Adenosyl-L-homocysteine (R07775, EC 2.1.1.289). Catalysed by precorrin-6B C5,15-methyltransferase / cobalt-precorrin-6B C5,C15-methyltransferase: B0W47_10020.
Step 12: Cobalt-precorrin 8 <=> Cobyrinate (R05814, EC 5.4.99.60). Catalysed by precorrin-8X/cobalt-precorrin-8 methylmutase: cobH (B0W47_10040).
Step 13: Cobyrinate => Cob(II)yrinate a,c diamide. Cobyrinate + 2 L-Glutamine + 2 ATP + 2 H2O <=> Cob(II)yrinate a,c diamide + 2 L-Glutamate + 2 ADP + 2 Orthophosphate (R05815, EC 6.3.5.11). Catalysed by cobyrinic acid a,c-diamide synthase: B0W47_10000.

## Cobalamin biosynthesis, aerobic, uroporphyrinogen III => precorrin 2 => cobyrinate a,c-diamide (module M00925, partly present)
Step 1: Uroporphyrinogen III => Precorrin 2. Reaction R03194 (B0W47_11130), as in step 1 of module M00924.
Step 2: Precorrin 2 => Precorrin 3A. S-Adenosyl-L-methionine + Precorrin 2 <=> S-Adenosyl-L-homocysteine + Precorrin 3A + H+ (R03948, EC 2.1.1.130). Catalysed by precorrin-2/cobalt-factor-2 C20-methyltransferase: B0W47_10035.
Step 3: Precorrin 3A => Precorrin 3B. Precorrin 3A + Oxygen + NADH + H+ <=> Precorrin 3B + NAD+ + H2O (R05217, EC 1.14.13.83). Catalysed by precorrin-3B synthase: B0W47_10045.
Step 4: Precorrin 3B => Precorrin 4. S-Adenosyl-L-methionine + Precorrin 3B <=> S-Adenosyl-L-homocysteine + Precorrin 4 (R05180, EC 2.1.1.131). Catalysed by precorrin-3B C17-methyltransferase / cobalt-factor III methyltransferase: B0W47_10030.
Step 5: Precorrin 4 => Precorrin 5. S-Adenosyl-L-methionine + Precorrin 4 <=> S-Adenosyl-L-homocysteine + Precorrin 5 (R05181, EC 2.1.1.133). Catalysed by precorrin-4/cobalt-precorrin-4 C11-methyltransferase: B0W47_10010.
Step 6: Precorrin 5 => Precorrin 6X. Reaction R05219. No gene is listed for this step.
Step 7: Precorrin 6X => Precorrin 6Y. Precorrin 6Y + NADP+ <=> Precorrin 6X + NADPH + H+ (R05150, EC 1.3.1.54). Catalysed by precorrin-6A/cobalt-precorrin-6A reductase: B0W47_10025.
Step 8: Precorrin 6Y => Precorrin 8X. 2 S-Adenosyl-L-methionine + Precorrin 6Y <=> 2 S-Adenosyl-L-homocysteine + Precorrin 8X + CO2 (R05149, EC 2.1.1.132). Catalysed by precorrin-6B C5,15-methyltransferase / cobalt-precorrin-6B C5,C15-methyltransferase: B0W47_10020.
Step 9: Precorrin 8X <=> Hydrogenobyrinate (R05177, EC 5.4.99.61). Catalysed by precorrin-8X/cobalt-precorrin-8 methylmutase: cobH.
Step 10: Hydrogenobyrinate => Hydrogenobyrinate a,c diamide. Hydrogenobyrinate + 2 L-Glutamine + 2 ATP + 2 H2O <=> Hydrogenobyrinate a,c diamide + 2 Orthophosphate + 2 L-Glutamate + 2 ADP (R05224, EC 6.3.5.9). Catalysed by cobyrinic acid a,c-diamide synthase: B0W47_10000.
Step 11: Hydrogenobyrinate a,c diamide => Cob(II)yrinate a,c diamide. Hydrogenobyrinate a,c diamide + Cobalt ion + ATP + H2O <=> Cob(II)yrinate a,c diamide + Orthophosphate + ADP + H+ (R05227, EC 6.6.1.2). Catalysed by cobaltochelatase CobN: B0W47_10050; cobaltochelatase CobS: B0W47_02325; cobaltochelatase CobT: B0W47_02320.

## Heme biosynthesis, plants and bacteria, glutamate => heme (module M00121, partly present)
Step 1: L-Glutamate => L-Glutamyl-tRNA(Glu). tRNA(Glu) + L-Glutamate + ATP <=> L-Glutamyl-tRNA(Glu) + Diphosphate + AMP (R05578, EC 6.1.1.17). Catalysed by glutamyl-tRNA synthetase: B0W47_06645, B0W47_12780.
Step 2: L-Glutamyl-tRNA(Glu) => (S)-4-Amino-5-oxopentanoate. Reaction R04109. No gene is listed for this step.
Step 3: (S)-4-Amino-5-oxopentanoate => 5-Aminolevulinate. Reaction R02272. No gene is listed for this step.
Step 4: 5-Aminolevulinate => Porphobilinogen. 2 5-Aminolevulinate <=> Porphobilinogen + 2 H2O (R00036, EC 4.2.1.24). Catalysed by porphobilinogen synthase: B0W47_02455.
Step 5: Porphobilinogen => Hydroxymethylbilane. 4 Porphobilinogen + H2O <=> Hydroxymethylbilane + 4 Ammonia (R00084, EC 2.5.1.61). Catalysed by hydroxymethylbilane synthase: B0W47_13295.
Step 6: Hydroxymethylbilane => Uroporphyrinogen III. Hydroxymethylbilane <=> Uroporphyrinogen III + H2O (R03165, EC 4.2.1.75). Catalysed by uroporphyrinogen-III synthase: B0W47_13300.
Step 7: Uroporphyrinogen III => Coproporphyrinogen III. Uroporphyrinogen III <=> Coproporphyrinogen III + 4 CO2 (R03197, EC 4.1.1.37). Catalysed by uroporphyrinogen decarboxylase: B0W47_09175.
